One subsystem of Path2Models BMID000000140793, a genome-scale metabolic model of Methylibium petroleiphilum (strain PM1): 15 reactions and 10 genes.
The model assigns no subsystems; reactions are grouped by the KEGG pathway of their KEGG reaction, so a group may be only a fragment of its pathway. Arrows are two-way because the pipeline did not curate directions.

1. Pyridoxamine-5'-phosphate:oxygen oxidoreductase (deaminating), EC 1.4.3.5
   H2O + pyridoxamine 5'-phosphate(1-) + dioxygen ⇌ NH4(+) + pyridoxal 5'-phosphate + hydrogen peroxide  (intracellular)
   Genes: Mpe_A2931 or MetaCyc_GHBE_2966_MONOMER

2. Pyridoxamine:oxygen oxidoreductase (deaminating), EC 1.4.3.5
   H2O + dioxygen + pyridoxaminium(1+) ⇌ NH4(+) + hydrogen peroxide + pyridoxal  (intracellular)
   Genes: Mpe_A2931

3. Pyridoxine:oxygen oxidoreductase (deaminating), EC 1.1.3.12, 1.4.3.5
   dioxygen + pyridoxine ⇌ hydrogen peroxide + pyridoxal  (intracellular)
   Genes: Mpe_A2931

4. Pyridoxine:NADP+ 4-oxidoreductase, EC 1.1.1.65
   H(+) + pyridoxal + NADPH ⇌ pyridoxine + NADP(+)  (intracellular)
   Genes: Mpe_A2931

5. ATP:pyridoxine 5'-phosphotransferase, EC 2.7.1.-, 2.7.1.35
   H(+) + pyridoxine 5'-phosphate(2-) + ADP ⇌ ATP + pyridoxine  (intracellular)

6. ATP:pyridoxal 5'-phosphotransferase, EC 2.7.1.35
   H(+) + pyridoxal 5'-phosphate + ADP ⇌ ATP + pyridoxal  (intracellular)

7. Pyridoxine 5-phosphate:oxygen oxidoreductase, EC 1.4.3.5
   dioxygen + pyridoxine 5'-phosphate(2-) ⇌ pyridoxal 5'-phosphate + hydrogen peroxide  (intracellular)
   Genes: Mpe_A2931 or MetaCyc_GHBE_2966_MONOMER

8. pyridoxine 5'-phosphate synthase, EC 2.6.99.2
   H(+) + 2 H2O + pyridoxine 5'-phosphate(2-) + phosphate ⇌ 3-ammonio-2-oxopropyl phosphate(1-) + 1-deoxy-D-xylulose 5-phosphate(2-)  (intracellular)
   Genes: Mpe_A0653 or MetaCyc_GHBE_661_MONOMER

9. R07406, EC 1.1.1.262
   2 H(+) + (2S)-2-amino-3-oxo-4-(phosphonatooxy)butanoate ⇌ 3-ammonio-2-oxopropyl phosphate(1-) + CO(2)  (intracellular)

10. ATP:pyridoxal 5'-phosphotransferase, EC 2.7.1.35
   H(+) + pyridoxamine 5'-phosphate(1-) + ADP ⇌ ATP + pyridoxaminium(1+)  (intracellular)

11. O-Phospho-4-hydroxy-L-threonine phospho-lyase (adding water), EC 4.2.3.1
   H2O + 4-(phosphonooxy)-L-threonine ⇌ 4-hydroxy-L-threonine + phosphate  (intracellular)
   Genes: Mpe_A1542

12. NAD-dependent threonine 4-phosphate dehydrogenase, EC 1.1.1.262
   2 H(+) + NADH(2-) + (2S)-2-amino-3-oxo-4-(phosphonatooxy)butanoate ⇌ 4-(phosphonooxy)-L-threonine + NAD(+)  (intracellular)
   Genes: Mpe_A0846 or MetaCyc_GHBE_854_MONOMER

13. 4-phospho-D-erythronate:NAD+ 2-oxidoreductase, EC 1.1.1.290
   H(+) + NADH(2-) + (R)-3-hydroxy-2-oxo-4-(phosphonatoooxy)butanoate ⇌ 4-O-phosphonato-D-erythronate(3-) + NAD(+)  (intracellular)

14. D-erythrose 4-phosphate:NAD+ oxidoreductase, EC 1.2.1.72
   H2O + D-erythrose 4-phosphate(2-) + NAD(+) ⇌ 2 H(+) + NADH(2-) + 4-O-phosphonato-D-erythronate(3-)  (intracellular)
   Genes: MetaCyc_GHBE_260_MONOMER

15. O-Phospho-4-hydroxy-L-threonine:2-oxoglutarate aminotransferase, EC 2.6.1.52
   2-oxoglutarate + 4-(phosphonooxy)-L-threonine ⇌ (R)-3-hydroxy-2-oxo-4-(phosphonatoooxy)butanoate + L-glutamate  (intracellular)
   Genes: Mpe_A2240 or MetaCyc_GHBE_2269_MONOMER

Subsystem: Vitamin B6 metabolism